# Cardiolipin Biosynthesis CL(a-15:0/a-15:0/i-15:0/21:0) (SMP0414081)

Organism: Mus musculus
Category: Metabolite Pathway / Metabolic

## Summary
Cardiolipin (CL) is an important component of the inner mitochondrial membrane where it constitutes about 20% of the total lipid composition. It is essential for the optimal function of numerous enzymes that are involved in mitochondrial energy metabolism (Wikipedia). Cardiolipin biosynthesis occurs mainly in the mitochondria, but there also exists an alternative synthesis route for CDP-diacylglycerol that takes place in the endoplasmic reticulum. This second route may supplement this pathway. All membrane-localized enzymes are coloured dark green in the image. First, dihydroxyacetone phosphate (or glycerone phosphate) from glycolysis is used by the cytosolic enzyme glycerol-3-phosphate dehydrogenase [NAD(+)] to synthesize sn-glycerol 3-phosphate. Second, the mitochondrial outer membrane enzyme glycerol-3-phosphate acyltransferase esterifies an acyl-group to the sn-1 position of sn-glycerol 3-phosphate to form 1-acyl-sn-glycerol 3-phosphate (lysophosphatidic acid or LPA). Third, the enzyme 1-acyl-sn-glycerol-3-phosphate acyltransferase converts LPA into phosphatidic acid (PA or 1,2-diacyl-sn-glycerol 3-phosphate) by esterifying an acyl-group to the sn-2 position of the glycerol backbone. PA is then transferred to the inner mitochondrial membrane to continue cardiolipin synthesis. Fourth, magnesium-dependent phosphatidate cytidylyltransferase catalyzes the conversion of PA into CDP-diacylglycerol. Fifth, CDP-diacylglycerol--glycerol-3-phosphate 3-phosphatidyltransferase synthesizes phosphatidylglycerophosphate (PGP). Sixth, phosphatidylglycerophosphatase and protein-tyrosine phosphatase dephosphorylates PGP to form phosphatidylglycerol (PG). Last, cardiolipin synthase catalyzes the synthesis of cardiolipin by transferring a phosphatidyl group from a second CDP-diacylglycerol to PG. It requires a divalent metal cation cofactor.

## References
PMID 3027100, PMID 3755721, PMID 3015943, PMID 1721057, PMID 16682971, PMID 16141072